C_acetobutylicum (DriesClose/Validation-PaRMMoSaHN): uracil degradation I (reductive)
Organism: an organism or community that the file does not name
3 reactions and 1 gene.

reaction | equation | compartment | EC | gene rule | PMID
5,6-Dihydrouracil:NADP+ oxidoreductase | NADP + Hydrouracil <-> H+ + NADPH + Uracil | cytosol | 1.3.1.2 | BCPNCO_04075 | -
5,6-Dihydrothymine:NADP+ oxidoreductase | NADP + Dihydrothymine <-> H+ + NADPH + Thymine | cytosol | 1.3.1.2 | BCPNCO_04075 | -
5,6-dihydro-5-fluorouracil:NADP+ 5-oxidoreductase | H+ + NADPH + 5-FU <-> NADP + 5-Fluorodihydrouracil | cytosol | 1.3.1.2 | BCPNCO_04075 | -